Paracoccus_denitrificans (SergioBordel/ModelParacoccus): Carbon fixation in photosynthetic organisms
Organism: Paracoccus denitrificans
4 reactions and 6 genes.
The model file names no subsystems; reactions are grouped by the subsystem or pathway that their identifiers have in BiGG, VMH, KEGG or MetaCyc, so a group may be only a fragment of its pathway.

1. D Fructose 6 phosphate D glyceraldehyde 3 phosphate glycolaldehyde transferase, EC 2.2.1.1
   D-fructose-6-phosphate + Glyceraldehyde3-phosphate ⇌ D-Xylulose5-phosphate + D-Erythrose4-phosphate  (cytosol_0)
   Genes: 6666666.653812.peg.1313 or 6666666.653812.peg.1735

2. Sedoheptulose 1,7-bisphosphate D-glyceraldehyde-3-phosphate-lyase, EC 4.1.2.-, 4.1.2.13
   Sedoheptulose 1,7-bisphosphate ⇌ Glycerone-phosphate + D-Erythrose4-phosphate  (cytosol_0)
   Genes: 6666666.653812.peg.1736

3. ATP:D-ribulose-5-phosphate 1-phosphotransferase, EC 2.7.1.19
   ATP + D-Ribulose5-phosphate → ADP + H+ + D-Ribulose 1,5-bisphosphate  (cytosol_0)
   Genes: 6666666.653812.peg.1734

4. 3 phospho D glycerate carboxy lyase dimerizing D ribulose 1 5 bisphosphate forming, EC 4.1.1.39
   H2O + CO2 + D-Ribulose 1,5-bisphosphate ⇌ 2 H+ + 2 3-Phosphoglycerate  (cytosol_0)
   Genes: 6666666.653812.peg.1737 or 6666666.653812.peg.1738